A KEGG organism pathway
Organism: Candidatus Ponderosibacter sp. Uisw_141_02 (Prokaryotes > Bacteria > Alphaproteobacteria > Ponderosibacter)
Derived from the reference map by orthology, which does not show that the pathway is active here.
Only part of this genome's gene assignments is listed here. (part 3 of 3)

[Further reactions]
Indoleglycerol phosphate <=> L-Tryptophan. L-Serine + Indoleglycerol phosphate <=> L-Tryptophan + D-Glyceraldehyde 3-phosphate + H2O (R02722, EC 4.2.1.20). Catalysed by tryptophan synthase alpha chain: trpA.
(2R)-3-Sulfolactate <=> 3-Sulfopyruvate. (2R)-3-Sulfolactate + NAD+ <=> 3-Sulfopyruvate + NADH + H+ (R07136, EC 1.1.1.37). Catalysed by malate dehydrogenase: mdh.
3-Sulfopyruvate <=> Sulfoacetaldehyde. 3-Sulfopyruvate <=> Sulfoacetaldehyde + CO2 (R05774, EC 4.1.1.79). Catalysed by sulfopyruvate decarboxylase subunit alpha: comD (ABXT40_03155); sulfopyruvate decarboxylase subunit beta: comE (ABXT40_03150).
L-Tyrosine <=> 3-(4-Hydroxyphenyl)pyruvate. L-Tyrosine + 2-Oxoglutarate <=> 3-(4-Hydroxyphenyl)pyruvate + L-Glutamate (R00734, EC 2.6.1.9). Catalysed by histidinol-phosphate aminotransferase: hisC.
(R)-Pantoate + beta-Alanine <=> Pantothenate. ATP + (R)-Pantoate + beta-Alanine <=> AMP + Diphosphate + Pantothenate (R02473, EC 6.3.2.1). Catalysed by pantoate--beta-alanine ligase: panC (ABXT40_01010).
O-Phospho-L-homoserine <=> L-Threonine. O-Phospho-L-homoserine + H2O <=> L-Threonine + Orthophosphate (R01466, EC 4.2.3.1). Catalysed by threonine synthase: thrC (ABXT40_02305).
D-Arabinose 5-phosphate <=> 3-Deoxy-D-manno-octulosonate 8-phosphate. 3-Deoxy-D-manno-octulosonate 8-phosphate + Orthophosphate <=> Phosphoenolpyruvate + D-Arabinose 5-phosphate + H2O (R03254, EC 2.5.1.55). Catalysed by 2-dehydro-3-deoxyphosphooctonate aldolase (KDO 8-P synthase): kdsA (ABXT40_05010).
(R)-2-Methylmalate <=> 2-Methylmaleate. (R)-2-Methylmalate <=> 2-Methylmaleate + H2O (R03896, EC 4.2.1.35). Catalysed by 3-isopropylmalate/(R)-2-methylmalate dehydratase large subunit: leuC; 3-isopropylmalate/(R)-2-methylmalate dehydratase small subunit: leuD.
2-Methylmaleate <=> D-erythro-3-Methylmalate. 2-Methylmaleate + H2O <=> D-erythro-3-Methylmalate (R03898, EC 4.2.1.35). Catalysed by 3-isopropylmalate/(R)-2-methylmalate dehydratase large subunit: leuC; 3-isopropylmalate/(R)-2-methylmalate dehydratase small subunit: leuD.
(S)-1-Pyrroline-5-carboxylate <=> L-Proline. L-Proline + NAD+ <=> (S)-1-Pyrroline-5-carboxylate + NADH + H+ (R01248, EC 1.5.1.2). Catalysed by pyrroline-5-carboxylate reductase: proC.
GMP <=> Guanosine. GMP + H2O <=> Guanosine + Orthophosphate (R01227, EC 3.1.3.5). Catalysed by 5'/3'-nucleotidase: surE.
Phenylpyruvate <=> L-Phenylalanine. L-Phenylalanine + 2-Oxoglutarate <=> Phenylpyruvate + L-Glutamate (R00694, EC 2.6.1.9). Catalysed by histidinol-phosphate aminotransferase: hisC.
gamma-L-Glutamyl-L-cysteine <=> Glutathione. ATP + gamma-L-Glutamyl-L-cysteine + Glycine <=> ADP + Orthophosphate + Glutathione (R00497, EC 6.3.2.3). Catalysed by glutathione synthase: gshB (ABXT40_11500).
Hexadecanoic acid <=> Palmitoyl-CoA. ATP + Hexadecanoic acid + CoA <=> AMP + Palmitoyl-CoA + Diphosphate (R01280, EC 6.2.1.3). Catalysed by long-chain-fatty-acid---CoA ligase: ABXT40_04960.
Ubiquinone + NADH + H+ => Ubiquinol + NAD+. Ubiquinone + NADH + H+ + 4 H+ <=> Ubiquinol + NAD+ + 4 H+ (R11945, EC 7.1.1.2). Catalysed by NADH-quinone oxidoreductase subunit B: ABXT40_04550; NADH-quinone oxidoreductase subunit E: nuoE (ABXT40_04565); NADH-quinone oxidoreductase subunit F: nuoF (ABXT40_04570); NADH-quinone oxidoreductase subunit H: nuoH (ABXT40_04580); NADH-quinone oxidoreductase subunit I: nuoI (ABXT40_04585); NADH-quinone oxidoreductase subunit K: nuoK (ABXT40_04595); NADH-quinone oxidoreductase subunit L: nuoL (ABXT40_04600); NADH-quinone oxidoreductase subunit M: ABXT40_04605; NADH-quinone oxidoreductase subunit N: nuoN (ABXT40_04610).
Thiosulfate <=> Sulfate. Thiosulfate + 5 H2O + 8 Ferricytochrome c <=> 2 Sulfate + 8 Ferrocytochrome c + 10 H+ (R10151). Catalysed by L-cysteine S-thiosulfotransferase: soxA (ABXT40_00525); L-cysteine S-thiosulfotransferase: soxX (ABXT40_00510); S-sulfosulfanyl-L-cysteine sulfohydrolase: soxB (ABXT40_00555); sulfane dehydrogenase subunit SoxC: soxC (ABXT40_00540); sulfur-oxidizing protein SoxY: soxY (ABXT40_00515); sulfur-oxidizing protein SoxZ: soxZ (ABXT40_00520).
2-Oxoadipate <=> Glutaryl-CoA. 2-Oxoadipate + CoA + NAD+ <=> Glutaryl-CoA + CO2 + NADH + H+ (R01933, EC 1.2.1.-). Catalysed by dihydrolipoyl dehydrogenase: lpdA; 2-oxoglutarate dehydrogenase E2 component (dihydrolipoamide succinyltransferase): odhB.
Malonyl-[acyl-carrier protein] + Hexadecanoyl-[acp] <=> 3-Oxostearoyl-[acp]. Hexadecanoyl-[acp] + Malonyl-[acyl-carrier protein] <=> 3-Oxostearoyl-[acp] + Acyl-carrier protein + CO2 (R07762, EC 2.3.1.179, 2.3.1.41). Catalysed by 3-oxoacyl-[acyl-carrier-protein] synthase I: fabB; 3-oxoacyl-[acyl-carrier-protein] synthase II: fabF.
CoA <=> Acyl-carrier protein. CoA + Apo-[acyl-carrier protein] <=> Adenosine 3',5'-bisphosphate + Acyl-carrier protein (R01625, EC 2.7.8.7). Catalysed by holo-[acyl-carrier protein] synthase: acpS (ABXT40_06080).
Pantetheine 4'-phosphate <=> Dephospho-CoA. Dephospho-CoA + H2O <=> Pantetheine 4'-phosphate + AMP (R03036, EC 3.6.1.9). Catalysed by nucleoside triphosphate diphosphatase: mazG (ABXT40_05110).
2,5-Dichloro-4-oxohex-2-enedioate <=> 2,5-Dichloro-carboxymethylenebut-2-en-4-olide. 2,5-Dichloro-carboxymethylenebut-2-en-4-olide + H2O <=> 2,5-Dichloro-4-oxohex-2-enedioate (R06835, EC 3.1.1.45). Catalysed by carboxymethylenebutenolidase: ABXT40_03655.
L-Glutamate <=> L-Glutamine. L-Glutamine + H2O <=> L-Glutamate + Ammonia (R00256, EC 3.5.1.2, 6.3.5.5). Catalysed by carbamoyl-phosphate synthase large subunit: carB; carbamoyl-phosphate synthase small subunit: carA; phosphoribosylformylglycinamidine synthase subunit PurQ / glutaminase: purQ.
2-Oxoglutarate <=> L-Glutamate. 2 L-Glutamate + NADP+ <=> L-Glutamine + 2-Oxoglutarate + NADPH + H+ (R00114, EC 1.4.1.13). Catalysed by glutamate synthase (NADPH) large chain: gltB.
Glyoxylate <=> Glycolate. Glycolate + Acceptor <=> Glyoxylate + Reduced acceptor (R00476, EC 1.1.99.14). Catalysed by glycolate dehydrogenase iron-sulfur subunit: glcF.
Glycine <=> L-Threonine. L-Threonine <=> Glycine + Acetaldehyde (R00751, EC 4.1.2.48). Catalysed by threonine aldolase: ltaE (ABXT40_08785).
Acetate <=> Acetyl adenylate. ATP + Acetate <=> Diphosphate + Acetyl adenylate (R00316, EC 6.2.1.1). Catalysed by acetyl-CoA synthetase: acs.
Acetyl adenylate <=> Acetyl-CoA. Acetyl adenylate + CoA <=> AMP + Acetyl-CoA (R00236, EC 6.2.1.1). Catalysed by acetyl-CoA synthetase: acs.
Pyruvate <=> Acetyl-CoA. Pyruvate + CoA + NAD+ <=> Acetyl-CoA + CO2 + NADH + H+ (R00209, EC 1.2.1.104). Catalysed by pyruvate dehydrogenase E1 component subunit alpha: pdhA (ABXT40_05025); pyruvate dehydrogenase E1 component: ABXT40_01815; dihydrolipoyl dehydrogenase: lpdA.
Sulfoacetaldehyde <=> Acetyl phosphate. Sulfoacetaldehyde + Orthophosphate <=> Acetyl phosphate + Sulfite (R05651, EC 2.3.3.15). Catalysed by sulfoacetaldehyde acetyltransferase: xsc (ABXT40_00945).
Phosphoenolpyruvate <=> Pyruvate. Nucleoside triphosphate + Pyruvate <=> NDP + Phosphoenolpyruvate (R02320, EC 2.7.1.40). Catalysed by pyruvate kinase: pyk.
2-Oxoglutarate <=> Succinyl-CoA. 2-Oxoglutarate + CoA + NAD+ <=> Succinyl-CoA + CO2 + NADH + H+ (R08549, EC 1.2.1.105). Catalysed by dihydrolipoyl dehydrogenase: lpdA; 2-oxoglutarate dehydrogenase E2 component (dihydrolipoamide succinyltransferase): odhB.
D-Glutamate <=> D-Glutamine. D-Glutamine + H2O <=> D-Glutamate + Ammonia (R01579, EC 3.5.1.2). Catalysed by phosphoribosylformylglycinamidine synthase subunit PurQ / glutaminase: purQ.
2-Phenylacetamide <=> Phenylacetic acid. 2-Phenylacetamide + H2O <=> Phenylacetic acid + Ammonia (R02540, EC 3.5.1.4). Catalysed by amidase: ABXT40_09430.
L-Phenylalanine <=> 2-Phenylacetamide. L-Phenylalanine + Oxygen <=> 2-Phenylacetamide + CO2 (R00698, EC 1.11.1.21). Catalysed by catalase-peroxidase: katG (ABXT40_11730).
4-Coumaryl alcohol <=> p-Hydroxyphenyl lignin (R04007, EC 1.11.1.21). Catalysed by catalase-peroxidase: katG.
Coniferyl alcohol <=> Guaiacyl lignin (R02596, EC 1.11.1.21). Catalysed by catalase-peroxidase: katG.
Sinapyl alcohol <=> Syringyl lignin (R03919, EC 1.11.1.21). Catalysed by catalase-peroxidase: katG.
Itaconate <=> Itaconyl-CoA. ATP + Itaconate + CoA <=> ADP + Orthophosphate + Itaconyl-CoA (R02404, EC 6.2.1.5). Catalysed by succinyl-CoA synthetase alpha subunit: sucD; succinyl-CoA synthetase beta subunit: sucC.
GTP <=> GMP. GTP + H2O <=> GMP + Diphosphate (R00426, EC 3.6.1.9). Catalysed by nucleoside triphosphate diphosphatase: mazG.
GDP <=> GTP. GTP + Pyruvate <=> GDP + Phosphoenolpyruvate (R00430, EC 2.7.1.40). Catalysed by pyruvate kinase: pyk.
Guanine <=> GMP. GMP + Diphosphate <=> Guanine + 5-Phospho-alpha-D-ribose 1-diphosphate (R01229, EC 2.4.2.22, 2.4.2.8). Catalysed by hypoxanthine phosphoribosyltransferase: hpt (ABXT40_00670); xanthine phosphoribosyltransferase: gpt (ABXT40_00380).
Xanthine <=> Xanthosine 5'-phosphate. Xanthosine 5'-phosphate + Diphosphate <=> Xanthine + 5-Phospho-alpha-D-ribose 1-diphosphate (R02142, EC 2.4.2.22, 2.4.2.8). Catalysed by hypoxanthine phosphoribosyltransferase: hpt; xanthine phosphoribosyltransferase: gpt.
Xanthosine 5'-phosphate <=> Xanthosine. Xanthosine 5'-phosphate + H2O <=> Xanthosine + Orthophosphate (R02719, EC 3.1.3.5). Catalysed by 5'/3'-nucleotidase: surE.
dGTP <=> dGMP. dGTP + H2O <=> dGMP + Diphosphate (R01855, EC 3.6.1.-). Catalysed by XTP/dITP diphosphohydrolase: rdgB (ABXT40_11525).
Deoxyguanosine <=> dGMP. dGMP + H2O <=> Deoxyguanosine + Orthophosphate (R01968, EC 3.1.3.5). Catalysed by 5'/3'-nucleotidase: surE.
Tetrahydrofolate <=> 5,10-Methenyltetrahydrofolate. 5'-Phosphoribosylglycinamide + 5,10-Methenyltetrahydrofolate + H2O <=> 5'-Phosphoribosyl-N-formylglycinamide + Tetrahydrofolate (R04326, EC 2.1.2.2). Catalysed by phosphoribosylglycinamide formyltransferase 1: purN.
ATP <=> AMP. ATP + H2O <=> AMP + Diphosphate (R00087, EC 3.6.1.9). Catalysed by nucleoside triphosphate diphosphatase: mazG.
dATP <=> dADP. dATP + Pyruvate <=> dADP + Phosphoenolpyruvate (R01138, EC 2.7.1.40). Catalysed by pyruvate kinase: pyk.
dADP <=> dAMP. ATP + dAMP <=> ADP + dADP (R01547, EC 2.7.4.3). Catalysed by adenylate kinase: ABXT40_03460.
dAMP <=> Deoxyadenosine. dAMP + H2O <=> Deoxyadenosine + Orthophosphate (R02088, EC 3.1.3.5). Catalysed by 5'/3'-nucleotidase: surE.
IMP <=> Hypoxanthine. IMP + Diphosphate <=> Hypoxanthine + 5-Phospho-alpha-D-ribose 1-diphosphate (R01132, EC 2.4.2.8). Catalysed by hypoxanthine phosphoribosyltransferase: hpt.
Dimethylallyl diphosphate <=> tRNA containing 6-isopentenyladenosine. Dimethylallyl diphosphate + tRNA adenine <=> Diphosphate + tRNA containing 6-isopentenyladenosine (R01122, EC 2.5.1.75). Catalysed by tRNA dimethylallyltransferase: miaA (ABXT40_07120).
D-Fructose 1-phosphate <=> Glycerone phosphate. D-Fructose 1-phosphate <=> Glycerone phosphate + D-Glyceraldehyde (R02568, EC 4.1.2.13). Catalysed by fructose-bisphosphate aldolase, class II: fba.
beta-D-Glucose <=> beta-D-Glucose 6-phosphate. ATP + beta-D-Glucose <=> ADP + beta-D-Glucose 6-phosphate (R01600, EC 2.7.1.2). Catalysed by glucokinase: ABXT40_09915.
CTP <=> CMP. CTP + H2O <=> CMP + Diphosphate (R00515, EC 3.6.1.9). Catalysed by nucleoside triphosphate diphosphatase: mazG.
CMP <=> Cytidine. CMP + H2O <=> Cytidine + Orthophosphate (R00511, EC 3.1.3.5). Catalysed by 5'/3'-nucleotidase: surE.
CDP <=> CMP. ATP + CMP <=> ADP + CDP (R00512, EC 2.7.4.25). Catalysed by CMP/dCMP kinase: cmk (ABXT40_09195).
dUDP <=> dUMP. ATP + dUMP <=> ADP + dUDP (R02098, EC 2.7.4.9). Catalysed by dTMP kinase: tmk.
L-Serine <=> 5,10-Methylenetetrahydromethanopterin. L-Serine + 5,6,7,8-Tetrahydromethanopterin <=> 5,10-Methylenetetrahydromethanopterin + Glycine + H2O (R09099, EC 2.1.2.1). Catalysed by glycine hydroxymethyltransferase: glyA.
Uroporphyrinogen I <=> Coproporphyrinogen I. Uroporphyrinogen I <=> Coproporphyrinogen I + 4 CO2 (R04972, EC 4.1.1.37). Catalysed by uroporphyrinogen decarboxylase: hemE.
Heme <=> Heme O. Heme + H2O + trans,trans-Farnesyl diphosphate <=> Heme O + Diphosphate (R07411, EC 2.5.1.141). Catalysed by heme o synthase: cyoE (ABXT40_02280).
Hydroxyproline <=> L-1-Pyrroline-3-hydroxy-5-carboxylate. Hydroxyproline + NAD+ <=> L-1-Pyrroline-3-hydroxy-5-carboxylate + NADH + H+ (R03291, EC 1.5.1.2). Catalysed by pyrroline-5-carboxylate reductase: proC.
Hydroxyproline <=> L-1-Pyrroline-3-hydroxy-5-carboxylate. Hydroxyproline + NADP+ <=> L-1-Pyrroline-3-hydroxy-5-carboxylate + NADPH + H+ (R03293, EC 1.5.1.2). Catalysed by pyrroline-5-carboxylate reductase: proC.
UMP <=> UTP. UTP + H2O <=> UMP + Diphosphate (R00662, EC 3.6.1.9). Catalysed by nucleoside triphosphate diphosphatase: mazG.
UMP <=> Uridine. UMP + H2O <=> Uridine + Orthophosphate (R00963, EC 3.1.3.5). Catalysed by 5'/3'-nucleotidase: surE.
UMP <=> Uracil. UMP + Diphosphate <=> Uracil + 5-Phospho-alpha-D-ribose 1-diphosphate (R00966, EC 2.4.2.9). Catalysed by uracil phosphoribosyltransferase: upp (ABXT40_01360).
Thiamin diphosphate <=> Thiamin triphosphate. Thiamin diphosphate + ADP <=> Thiamin triphosphate + AMP (R11319, EC 2.7.4.3). Catalysed by adenylate kinase: ABXT40_03460.
UDP-N-acetylmuramoyl-L-alanyl-gamma-D-glutamyl-meso-2,6-diaminopimelate <=> UDP-N-acetylmuramoyl-L-alanyl-D-glutamyl-6-carboxy-L-lysyl-D-alanyl-D-alanine. ATP + UDP-N-acetylmuramoyl-L-alanyl-gamma-D-glutamyl-meso-2,6-diaminopimelate + D-Alanyl-D-alanine <=> ADP + Orthophosphate + UDP-N-acetylmuramoyl-L-alanyl-D-glutamyl-6-carboxy-L-lysyl-D-alanyl-D-alanine (R04617, EC 6.3.2.10). Catalysed by UDP-N-acetylmuramoyl-tripeptide--D-alanyl-D-alanine ligase: murF (ABXT40_03035).
UDP-N-acetylmuramoyl-L-alanyl-D-glutamyl-6-carboxy-L-lysyl-D-alanyl-D-alanine <=> Undecaprenyl-diphospho-N-acetylmuramoyl-L-alanyl-D-glutamyl-meso-2,6-diaminopimeloyl-D-alanyl-D-alanine. UDP-N-acetylmuramoyl-L-alanyl-D-glutamyl-6-carboxy-L-lysyl-D-alanyl-D-alanine + di-trans,poly-cis-Undecaprenyl phosphate <=> UMP + Undecaprenyl-diphospho-N-acetylmuramoyl-L-alanyl-D-glutamyl-meso-2,6-diaminopimeloyl-D-alanyl-D-alanine (R05630, EC 2.7.8.13). Catalysed by phospho-N-acetylmuramoyl-pentapeptide-transferase: mraY (ABXT40_03030).
Undecaprenyl-diphospho-N-acetylmuramoyl-L-alanyl-D-glutamyl-meso-2,6-diaminopimeloyl-D-alanyl-D-alanine <=> Undecaprenyl-diphospho-N-acetylmuramoyl-(N-acetylglucosamine)-L-alanyl-D-glutamyl-meso-2,6-diaminopimeloyl-D-alanyl-D-alanine. Undecaprenyl-diphospho-N-acetylmuramoyl-L-alanyl-D-glutamyl-meso-2,6-diaminopimeloyl-D-alanyl-D-alanine + UDP-N-acetyl-alpha-D-glucosamine <=> Undecaprenyl-diphospho-N-acetylmuramoyl-(N-acetylglucosamine)-L-alanyl-D-glutamyl-meso-2,6-diaminopimeloyl-D-alanyl-D-alanine + UDP (R05032, EC 2.4.1.227). Catalysed by UDP-N-acetylglucosamine--N-acetylmuramyl-(pentapeptide) pyrophosphoryl-undecaprenol N-acetylglucosamine transferase: ABXT40_03015.
UDP-glucose <=> D-Glucose 1-phosphate. UDP-glucose + H2O <=> UMP + D-Glucose 1-phosphate (R00287, EC 3.6.1.9). Catalysed by nucleoside triphosphate diphosphatase: mazG.
O-Succinyl-L-homoserine <=> L-Homocysteine. O-Succinyl-L-homoserine + Hydrogen sulfide <=> L-Homocysteine + Succinate (R01288, EC 2.5.1.-). Catalysed by O-succinylhomoserine sulfhydrylase: metZ (ABXT40_00040).
(Indol-3-yl)acetamide <=> Indole-3-acetate. (Indol-3-yl)acetamide + H2O <=> Indole-3-acetate + Ammonia (R03096, EC 3.5.1.4). Catalysed by amidase: ABXT40_09430.
(Indol-3-yl)acetamide <=> 3-Indoleacetonitrile. (Indol-3-yl)acetamide <=> 3-Indoleacetonitrile + H2O (R04020, EC 4.2.1.84). Catalysed by nitrile hydratase subunit alpha: nthA (ABXT40_05285); nitrile hydratase subunit beta: nthB (ABXT40_05290).
3-Hydroxyanthranilate <=> Cinnavalininate. 2 3-Hydroxyanthranilate + 4 Oxygen <=> Cinnavalininate + 2 Superoxide + 2 Hydrogen peroxide + 2 H+ (R02670, EC 1.11.1.21). Catalysed by catalase-peroxidase: katG.
Nicotinate D-ribonucleotide <=> Deamino-NAD+. Deamino-NAD+ + H2O <=> AMP + Nicotinate D-ribonucleotide (R03004, EC 3.6.1.9). Catalysed by nucleoside triphosphate diphosphatase: mazG.
Nicotinate D-ribonucleotide <=> Nicotinate D-ribonucleoside. Nicotinate D-ribonucleotide + H2O <=> Nicotinate D-ribonucleoside + Orthophosphate (R03346, EC 3.1.3.5). Catalysed by 5'/3'-nucleotidase: surE.
dGDP <=> dGTP. dGTP + Pyruvate <=> dGDP + Phosphoenolpyruvate (R01858, EC 2.7.1.40). Catalysed by pyruvate kinase: pyk.
dGDP <=> dGMP. ATP + dGMP <=> ADP + dGDP (R02090, EC 2.7.4.8). Catalysed by guanylate kinase: gmk.
dCDP <=> dCMP. ATP + dCMP <=> ADP + dCDP (R01665, EC 2.7.4.25). Catalysed by CMP/dCMP kinase: cmk.
L-Alanine <=> Pyruvate. L-Alanine + NAD+ + H2O <=> Pyruvate + Ammonia + NADH + H+ (R00396, EC 1.4.1.1). Catalysed by alanine dehydrogenase: ald (ABXT40_04155).
L-Alanine <=> D-Alanine (R00401, EC 5.1.1.1). Catalysed by alanine racemase: alr (ABXT40_06735).
Formate <=> CO2. Formate + NAD+ <=> H+ + CO2 + NADH (R00519, EC 1.17.1.9). Catalysed by formate dehydrogenase iron-sulfur subunit: fdh3B (ABXT40_06305).
Formyl-CoA + Oxalate <=> Oxalyl-CoA + Formate. Formyl-CoA + Oxalate <=> Formate + Oxalyl-CoA (R07290, EC 2.8.3.16). Catalysed by formyl-CoA transferase: frc (ABXT40_06435).
4-Guanidinobutanamide <=> 4-Guanidinobutanoate. 4-Guanidinobutanamide + H2O <=> 4-Guanidinobutanoate + Ammonia (R03180, EC 3.5.1.4). Catalysed by amidase: ABXT40_09430.
Indole <=> L-Tryptophan. L-Serine + Indole <=> L-Tryptophan + H2O (R00674, EC 4.2.1.20). Catalysed by tryptophan synthase alpha chain: trpA.
Pyridoxal phosphate <=> Pyridoxamine phosphate. Pyridoxamine phosphate + H2O + Oxygen <=> Pyridoxal phosphate + Ammonia + Hydrogen peroxide (R00277, EC 1.4.3.5). Catalysed by pyridoxamine 5'-phosphate oxidase: pdxH.
dTTP <=> dTMP. dTTP + H2O <=> dTMP + Diphosphate (R11323, EC 3.6.1.9). Catalysed by nucleoside triphosphate diphosphatase: mazG.
Thymidine <=> dTMP. dTMP + H2O <=> Thymidine + Orthophosphate (R01569, EC 3.1.3.5). Catalysed by 5'/3'-nucleotidase: surE.
(S)-Allantoin <=> (R)(-)-Allantoin (R03925, EC 5.1.99.3). Catalysed by allantoin racemase: ABXT40_01335.
Urea <=> HCO3-. Urea + 2 H2O <=> HCO3- + 2 Ammonia (R13420, EC 3.5.1.5). Catalysed by urease subunit alpha: ureC (ABXT40_01380).
Propanoate <=> Propanoyl-CoA. ATP + Propanoate + CoA <=> AMP + Diphosphate + Propanoyl-CoA (R00925, EC 6.2.1.1). Catalysed by acetyl-CoA synthetase: acs.
3'-Phosphoadenylyl sulfate <=> Adenylyl sulfate. 3'-Phosphoadenylyl sulfate + H2O <=> Adenylyl sulfate + Orthophosphate (R00508, EC 3.1.3.7). Catalysed by 3'(2'), 5'-bisphosphate nucleotidase: cysQ (ABXT40_00995).
sn-Glycerol 3-phosphate <=> Glycerone phosphate. sn-Glycerol 3-phosphate + NAD+ <=> Glycerone phosphate + NADH + H+ (R00842, EC 1.1.1.94). Catalysed by glycerol-3-phosphate dehydrogenase (NAD(P)+): ABXT40_00220.
sn-Glycerol 3-phosphate <=> Glycerone phosphate. sn-Glycerol 3-phosphate + NADP+ <=> Glycerone phosphate + NADPH + H+ (R00844, EC 1.1.1.94). Catalysed by glycerol-3-phosphate dehydrogenase (NAD(P)+): ABXT40_00220.
CDP-diacylglycerol <=> Phosphatidylglycerophosphate. CDP-diacylglycerol + sn-Glycerol 3-phosphate <=> CMP + Phosphatidylglycerophosphate (R01801, EC 2.7.8.5). Catalysed by CDP-diacylglycerol---glycerol-3-phosphate 3-phosphatidyltransferase: pgsA (ABXT40_02600).
D-Glucose 6-phosphate <=> D-Glucose. ATP + D-Glucose <=> ADP + D-Glucose 6-phosphate (R00299, EC 2.7.1.2). Catalysed by glucokinase: ABXT40_09915.
D-Glucose 6-phosphate <=> D-Fructose 6-phosphate (R00771, EC 5.3.1.9). Catalysed by glucose-6-phosphate isomerase: pgi.
Glutathione <=> Cys-Gly. Glutathione + H2O <=> Cys-Gly + L-Glutamate (R00494, EC 3.4.19.13). Catalysed by gamma-glutamyltranspeptidase / glutathione hydrolase: ggt (ABXT40_10300), ggt (ABXT40_11255).
Cys-Gly <=> Glycine + L-Cysteine. Cys-Gly + H2O <=> L-Cysteine + Glycine (R00899, EC 3.4.11.2). Catalysed by aminopeptidase N: pepN (ABXT40_04415).
Glutathione <=> (5-L-Glutamyl)-L-amino acid. Glutathione + L-Amino acid <=> Cys-Gly + (5-L-Glutamyl)-L-amino acid (R01262, EC 2.3.2.2). Catalysed by gamma-glutamyltranspeptidase / glutathione hydrolase: ggt.
R-S-Glutathione <=> R-S-Cysteinylglycine. R-S-Glutathione + H2O <=> R-S-Cysteinylglycine + L-Glutamate (R03916, EC 2.3.2.2). Catalysed by gamma-glutamyltranspeptidase / glutathione hydrolase: ggt.
R-S-Cysteinylglycine <=> S-Substituted L-cysteine. R-S-Cysteinylglycine + H2O <=> S-Substituted L-cysteine + Glycine (R04951, EC 3.4.11.2). Catalysed by aminopeptidase N: pepN.
Glutathione disulfide <=> Glutathione. 2 Glutathione + NADP+ <=> Glutathione disulfide + NADPH + H+ (R00115, EC 1.8.1.7). Catalysed by glutathione reductase (NADPH): gor (ABXT40_06970).
Glutathione disulfide <=> Glutathione. 2 Glutathione + ROOH <=> Glutathione disulfide + H2O + ROH (R12578, EC 1.11.1.27). Catalysed by glutaredoxin/glutathione-dependent peroxiredoxin: ABXT40_02325.
(R)-2,3-Dihydroxypropane-1-sulfonate <=> (2R)-3-Sulfolactate. (R)-2,3-Dihydroxypropane-1-sulfonate + 2 NAD+ + H2O <=> (2R)-3-Sulfolactate + 2 NADH + 2 H+ (R09545, EC 1.1.1.308). Catalysed by sulfopropanediol 3-dehydrogenase: hisD (ABXT40_08975).
Peptide <=> L-Proline. Peptide + H2O <=> L-Proline + Peptide (R00135, EC 3.4.11.5). Catalysed by proline iminopeptidase: pip (ABXT40_08680).
(R,R)-Tartaric acid <=> Oxaloacetate. (R,R)-Tartaric acid <=> Oxaloacetate + H2O (R00339, EC 4.2.1.32). Catalysed by L(+)-tartrate dehydratase alpha subunit: ABXT40_09945.
4-Hydroxy-2-oxoglutarate <=> Glyoxylate. 4-Hydroxy-2-oxoglutarate <=> Pyruvate + Glyoxylate (R00470, EC 4.1.3.42). Catalysed by 2-dehydro-3-deoxyphosphogluconate aldolase / (4S)-4-hydroxy-2-oxoglutarate aldolase: eda.
L-Asparagine <=> L-Aspartate. ATP + L-Aspartate + L-Glutamine + H2O <=> AMP + Diphosphate + L-Asparagine + L-Glutamate (R00578, EC 6.3.5.4). Catalysed by asparagine synthase (glutamine-hydrolysing): asnB (ABXT40_07625), asnB (ABXT40_07640).
ITP <=> IMP. ITP + H2O <=> IMP + Diphosphate (R00720, EC 3.6.1.66). Catalysed by XTP/dITP diphosphohydrolase: rdgB; nucleoside triphosphate diphosphatase: mazG.
ITP <=> IDP. ATP + IDP <=> ADP + ITP (R00722, EC 2.7.4.6). Catalysed by nucleoside-diphosphate kinase: ndk.
Deoxycytidine <=> dCMP. dCMP + H2O <=> Deoxycytidine + Orthophosphate (R01664, EC 3.1.3.5). Catalysed by 5'/3'-nucleotidase: surE.
Pyridoxal <=> Pyridoxamine. Pyridoxamine + H2O + Oxygen <=> Pyridoxal + Ammonia + Hydrogen peroxide (R01710, EC 1.4.3.5). Catalysed by pyridoxamine 5'-phosphate oxidase: pdxH.
Pyridoxal <=> Pyridoxine. Pyridoxine + Oxygen <=> Pyridoxal + Hydrogen peroxide (R01711, EC 1.4.3.5). Catalysed by pyridoxamine 5'-phosphate oxidase: pdxH.
(R)-S-Lactoylglutathione <=> (R)-Lactate. (R)-S-Lactoylglutathione + H2O <=> Glutathione + (R)-Lactate (R01736, EC 3.1.2.6). Catalysed by hydroxyacylglutathione hydrolase: gloB (ABXT40_08955).
O-Acetyl-L-homoserine <=> L-Homoserine. Acetyl-CoA + L-Homoserine <=> CoA + O-Acetyl-L-homoserine (R01776, EC 2.3.1.31). Catalysed by homoserine O-succinyltransferase/O-acetyltransferase: metA.
Nicotinamide-beta-riboside <=> Nicotinamide D-ribonucleotide. Nicotinamide D-ribonucleotide + H2O <=> Nicotinamide-beta-riboside + Orthophosphate (R02323, EC 3.1.3.5). Catalysed by 5'/3'-nucleotidase: surE.
Nicotinamide D-ribonucleotide <=> NAD+. NAD+ + H2O <=> AMP + Nicotinamide D-ribonucleotide (R00103, EC 3.6.1.9). Catalysed by nucleoside triphosphate diphosphatase: mazG.
Nicotinamide D-ribonucleotide <=> NAD+. ATP + Nicotinamide D-ribonucleotide <=> Diphosphate + NAD+ (R00137, EC 2.7.7.18). Catalysed by nicotinate-nucleotide adenylyltransferase: nadD.
Deoxyuridine <=> dUMP. dUMP + H2O <=> Deoxyuridine + Orthophosphate (R02102, EC 3.1.3.5). Catalysed by 5'/3'-nucleotidase: surE.
beta-D-Fructose 6-phosphate <=> alpha-D-Glucose 6-phosphate. alpha-D-Glucose 6-phosphate <=> beta-D-Fructose 6-phosphate (R02740, EC 5.3.1.9). Catalysed by glucose-6-phosphate isomerase: pgi.
(3R)-3-Hydroxyacyl-[acyl-carrier protein] <=> trans-2,3-Dehydroacyl-[acyl-carrier protein]. (3R)-3-Hydroxyacyl-[acyl-carrier protein] <=> trans-2,3-Dehydroacyl-[acyl-carrier protein] + H2O (R10208, EC 4.2.1.59). Catalysed by 3-hydroxyacyl-[acyl-carrier protein] dehydratase / trans-2-decenoyl-[acyl-carrier protein] isomerase: fabA.
UDP-N-acetylmuramoyl-L-alanine <=> UDP-N-acetylmuramoyl-L-alanyl-D-glutamate. ATP + UDP-N-acetylmuramoyl-L-alanine + D-Glutamate <=> ADP + Orthophosphate + UDP-N-acetylmuramoyl-L-alanyl-D-glutamate (R02783, EC 6.3.2.9). Catalysed by UDP-N-acetylmuramoylalanine--D-glutamate ligase: murD (ABXT40_03025).
UDP-N-acetylmuramoyl-L-alanyl-gamma-D-glutamyl-L-lysine <=> UDPMurNAc(oyl-L-Ala-D-gamma-Glu-L-Lys-D-Ala-D-Ala). ATP + UDP-N-acetylmuramoyl-L-alanyl-gamma-D-glutamyl-L-lysine + D-Alanyl-D-alanine <=> ADP + Orthophosphate + UDPMurNAc(oyl-L-Ala-D-gamma-Glu-L-Lys-D-Ala-D-Ala) (R04573, EC 6.3.2.10). Catalysed by UDP-N-acetylmuramoyl-tripeptide--D-alanyl-D-alanine ligase: murF.
UDPMurNAc(oyl-L-Ala-D-gamma-Glu-L-Lys-D-Ala-D-Ala) <=> MurAc(oyl-L-Ala-D-gamma-Glu-L-Lys-D-Ala-D-Ala)-diphospho-undecaprenol. UDPMurNAc(oyl-L-Ala-D-gamma-Glu-L-Lys-D-Ala-D-Ala) + di-trans,poly-cis-Undecaprenyl phosphate <=> UMP + MurAc(oyl-L-Ala-D-gamma-Glu-L-Lys-D-Ala-D-Ala)-diphospho-undecaprenol (R05629, EC 2.7.8.13). Catalysed by phospho-N-acetylmuramoyl-pentapeptide-transferase: mraY.
MurAc(oyl-L-Ala-D-gamma-Glu-L-Lys-D-Ala-D-Ala)-diphospho-undecaprenol <=> Undecaprenyl-diphospho-N-acetylmuramoyl-(N-acetylglucosamine)-L-alanyl-gamma-D-glutamyl-L-lysyl-D-alanyl-D-alanine. MurAc(oyl-L-Ala-D-gamma-Glu-L-Lys-D-Ala-D-Ala)-diphospho-undecaprenol + UDP-N-acetyl-alpha-D-glucosamine <=> Undecaprenyl-diphospho-N-acetylmuramoyl-(N-acetylglucosamine)-L-alanyl-gamma-D-glutamyl-L-lysyl-D-alanyl-D-alanine + UDP (R05662, EC 2.4.1.227). Catalysed by UDP-N-acetylglucosamine--N-acetylmuramyl-(pentapeptide) pyrophosphoryl-undecaprenol N-acetylglucosamine transferase: ABXT40_03015.
XTP <=> Xanthosine 5'-phosphate. XTP + H2O <=> Xanthosine 5'-phosphate + Diphosphate (R02720, EC 3.6.1.66). Catalysed by XTP/dITP diphosphohydrolase: rdgB.
3'-AMP <=> Adenosine. 3'-AMP + H2O <=> Adenosine + Orthophosphate (R01562, EC 3.1.3.6). Catalysed by 5'/3'-nucleotidase: surE.
3'-UMP <=> Uridine. 3'-UMP + H2O <=> Uridine + Orthophosphate (R01877, EC 3.1.3.6). Catalysed by 5'/3'-nucleotidase: surE.
Carbamate <=> Carbamoyl phosphate. ATP + Carbamate <=> ADP + Carbamoyl phosphate (R01395, EC 6.3.5.5). Catalysed by carbamoyl-phosphate synthase large subunit: carB; carbamoyl-phosphate synthase small subunit: carA.
D-Allose 6-phosphate <=> D-Allulose 6-phosphate (R09030, EC 5.3.1.6). Catalysed by ribose 5-phosphate isomerase B: rpiB.
Glutaminyl-tRNA <=> L-Glutamyl-tRNA(Gln). Glutaminyl-tRNA + L-Glutamate + Orthophosphate + ADP <=> L-Glutamyl-tRNA(Gln) + L-Glutamine + ATP + H2O (R03905, EC 6.3.5.7). Catalysed by aspartyl-tRNA(Asn)/glutamyl-tRNA(Gln) amidotransferase subunit B: gatB (ABXT40_06540); aspartyl-tRNA(Asn)/glutamyl-tRNA(Gln) amidotransferase subunit C: gatC (ABXT40_06550).
3'-CMP <=> Cytidine. 3'-CMP + H2O <=> Cytidine + Orthophosphate (R02370, EC 3.1.3.6). Catalysed by 5'/3'-nucleotidase: surE.
Guanosine 3'-phosphate <=> Guanosine. Guanosine 3'-phosphate + H2O <=> Guanosine + Orthophosphate (R02148, EC 3.1.3.6). Catalysed by 5'/3'-nucleotidase: surE.
Chloroacetic acid <=> Glycolate. Chloroacetic acid + H2O <=> Glycolate + Hydrochloric acid (R05287, EC 3.8.1.2). Catalysed by 2-haloacid dehalogenase: ABXT40_00455.
cis-2-Chloro-4-carboxymethylenebut-2-en-1,4-olide <=> 2-Chloromaleylacetate. cis-2-Chloro-4-carboxymethylenebut-2-en-1,4-olide + H2O <=> 2-Chloromaleylacetate (R05511, EC 3.1.1.45). Catalysed by carboxymethylenebutenolidase: ABXT40_03655.
L-Allothreonine <=> Glycine. L-Allothreonine <=> Glycine + Acetaldehyde (R06171, EC 4.1.2.48). Catalysed by threonine aldolase: ltaE.
4-Fluoromuconolactone <=> 2-Maleylacetate. 4-Fluoromuconolactone + H2O <=> 2-Maleylacetate + Hydrofluoric acid (R08121, EC 3.1.1.45). Catalysed by carboxymethylenebutenolidase: ABXT40_03655.
Biotin sulfoxide <=> Biotin. Biotin sulfoxide + NADPH + H+ <=> Biotin + NADP+ + H2O (R10127, EC 1.-.-.-). Catalysed by biotin/methionine sulfoxide reductase: ABXT40_01695.
gamma-L-Glutamyl-L-2-aminobutyrate <=> Ophthalmate. ATP + gamma-L-Glutamyl-L-2-aminobutyrate + Glycine <=> ADP + Orthophosphate + Ophthalmate (R10994, EC 6.3.2.3). Catalysed by glutathione synthase: gshB.
H. pylori KDO2-lipid IVA <=> Stearoyl-KDO2-lipid IVA. Octadecanoyl-[acyl-carrier protein] + H. pylori KDO2-lipid IVA <=> Stearoyl-KDO2-lipid IVA + Acyl-carrier protein (R12193, EC 2.3.1.-). Catalysed by Kdo2-lipid IVA lauroyltransferase/acyltransferase: ABXT40_02200.
Acyl-[acyl-carrier protein] <=> Acyl phosphate. Acyl-[acyl-carrier protein] + Orthophosphate <=> Acyl phosphate + Acyl-carrier protein (R12240, EC 2.3.1.274). Catalysed by phosphate acyltransferase: plsX (ABXT40_04695).
Acyl-[acyl-carrier protein] + Malonyl-[acyl-carrier protein] <=> 3-Oxoacyl-[acyl-carrier protein] + CO2 + Acyl-carrier protein (R02768, EC 2.3.1.179, 2.3.1.41). Catalysed by 3-oxoacyl-[acyl-carrier-protein] synthase I: fabB; 3-oxoacyl-[acyl-carrier-protein] synthase II: fabF.

[Other genes on the map]
ABXT40_02365: F0F1 ATP synthase subunit A [K02108]
atpA (ABXT40_10955): F-type H+/Na+-transporting ATPase subunit alpha [K02111; EC 7.1.2.2, 7.2.2.1]
atpD (ABXT40_10945): F-type H+/Na+-transporting ATPase subunit beta [K02112; EC 7.1.2.2, 7.2.2.1]
atpC (ABXT40_10940): F-type H+-transporting ATPase subunit epsilon [K02114]
ABXT40_02290: cytochrome c oxidase assembly protein [K02258]
ctaD (ABXT40_02275): cytochrome c oxidase subunit I [K02274; EC 7.1.1.9]
coxB (ABXT40_02270): cytochrome c oxidase subunit II [K02275; EC 7.1.1.9]
mrdA (ABXT40_07085): penicillin-binding protein 2 [K05515; EC 3.4.16.4]

Name of this pathway: Metabolic pathways - Candidatus Ponderosibacter sp. Uisw_141_02
KEGG pathway pond01100

[Modules complete in this genome]
Valine/isoleucine biosynthesis, pyruvate => valine / 2-oxobutanoate => isoleucine (M00019)
Cysteine biosynthesis, serine => cysteine (M00021)
Adenine ribonucleotide biosynthesis, IMP => ADP,ATP (M00049)
beta-Oxidation, acyl-CoA synthesis (M00086)
NADH:quinone oxidoreductase, prokaryotes (M00144)
Succinate dehydrogenase, prokaryotes (M00149)
Citrate cycle, first carbon oxidation, oxaloacetate => 2-oxoglutarate (M00010)
Citrate cycle, second carbon oxidation, 2-oxoglutarate => oxaloacetate (M00011)
Glycolysis, core module involving three-carbon compounds (M00002)
Gluconeogenesis, oxaloacetate => fructose-6P (M00003)
Pentose phosphate pathway, non-oxidative phase, fructose-6P => ribose-5P (M00007)
Entner-Doudoroff pathway, glucose-6P => glyceraldehyde-3P + pyruvate (M00008)
Lysine biosynthesis, succinyl-DAP pathway, aspartate => lysine (M00016)
Coenzyme A biosynthesis, pantothenate => CoA (M00120)
C5 isoprenoid biosynthesis, non-mevalonate pathway (M00096)
Cytochrome c oxidase, prokaryotes (M00155)
Betaine biosynthesis, choline => betaine (M00555)
Sulfur oxidation, SOX system, thiosulfate => sulfate (M00595)
Isoleucine biosynthesis, threonine => 2-oxobutanoate => isoleucine (M00570)
F-type ATPase, prokaryotes and chloroplasts (M00157)
Leucine biosynthesis, 2-oxoisovalerate => 2-oxoisocaproate (M00432)
Fatty acid biosynthesis, elongation (M00083)
Lipoic acid biosynthesis, plants and bacteria, octanoyl-ACP => dihydrolipoyl-E2/H (M00881)
UDP-GlcNAc biosynthesis, prokaryotes, Fru-6P => UDP-GlcNAc (M00909)
UDP-MurNAc biosynthesis, Fru-6P => UDP-MurNAc (M00995)
